Aminosugar metabolism in Enterococcus faecalis TUSoD Ef11
Subsystem of AGORA2 Enterococcus faecalis TUSoD Ef11, a genome-scale metabolic model of Enterococcus faecalis TUSoD Ef11, version 2.01. It holds 16 reactions and 25 genes.

1. N-Acetylglucosamine Kinase (ACGAMK), EC 2.7.1.59
   N-acetyl-D-glucosamine + ATP -> N-acetyl-D-glucosamine 6-phosphate(2-) + ADP + H+  (cytosol)

2. Phosphoacetylglucosamine Mutase (ACGAMPM), EC 5.4.2.3
   N-acetyl-D-glucosamine 6-phosphate(2-) <-> N-Acetyl-D-glucosamine 1-phosphate  (cytosol)
   Genes: HMPREF0347_RS21230 or WP_002356179.1

3. UDP-N-Acetylglucosamine Diphosphorylase (UAGDP), EC 2.7.7.23
   N-Acetyl-D-glucosamine 1-phosphate + H+ + UTP -> Diphosphate + UDP-N-acetyl-alpha-D-glucosamine(2-)  (cytosol)
   Genes: 553209.3.2129_5_4.peg

4. UDP-N-acetylglucosamine 2-epimerase (UAG2E), EC 5.1.3.14
   UDP-N-acetyl-alpha-D-glucosamine(2-) <-> UDP-N-acetyl-D-mannosamine  (cytosol)
   Genes: WP_002387311.1 or HMPREF0347_RS11515

5. beta-1,4-N-acetylmannosaminyltransferase (UACMAMAT), EC 2.4.1.187
   UDP-N-acetyl-D-mannosamine + Undecaprenyl diphospho N-acetyl-glucosamine <-> N-Acetyl-beta-D-mannosaminyl-1,4-N-acetyl-D- glucosaminyldiphosphoundecaprenol + H+ + UDP  (cytosol)

6. UDP-N-acetyl-D-glucosamine 2-epimerase (Hydrolysis) (UAG2EMA), EC 3.2.1.183, 5.1.3.14, 5.1.3.7
   H2O + UDP-N-acetyl-alpha-D-glucosamine(2-) <-> N-acetyl-D-mannosamine + H+ + UDP  (cytosol)
   Genes: HMPREF0347_RS11515 or WP_002387311.1

7. N-acetylneuraminate synthase (ACNAMS), EC 2.5.1.56, 4.1.3.19
   N-acetyl-D-mannosamine + H2O + Phosphoenolpyruvate -> N-acetylneuraminate + phosphate  (cytosol)
   Genes: WP_002388893.1

8. N-Acetyl-D-Mannosamine Kinase (AMANK), EC 2.7.1.60
   N-acetyl-D-mannosamine + ATP -> N-acetyl-D-mannosamine 6-phosphate(2-) + ADP + H+  (cytosol)
   Genes: WP_002365792.1

9. N-Acetylneuraminate 9-Phosphate Pyruvate-Lyase (Pyruvate-Phosphorylating) (ACNAM9PL), EC 2.5.1.57
   N-acetyl-D-mannosamine 6-phosphate(2-) + H2O + Phosphoenolpyruvate -> N-Acetylneuraminate 9-phosphate + phosphate  (cytosol)
   Genes: WP_002388893.1

10. N-acetylmannosamine 6-phosphate epimerase (AMANAPEr), EC 5.1.3.9
   N-acetyl-D-mannosamine 6-phosphate(2-) <-> N-acetyl-D-glucosamine 6-phosphate(2-)  (cytosol)
   Genes: WP_002389655.1

11. N-Acetylglucosamine-6-Phosphate Deacetylase (AGDC), EC 3.5.1.25
   N-acetyl-D-glucosamine 6-phosphate(2-) + H2O -> Acetate + D-Glucosamine 6-phosphate  (cytosol)
   Genes: WP_002363827.1 or WP_002386286.1 or HMPREF0347_RS17675 or HMPREF0347_RS08515

12. Glucosamine-6-Phosphate Deaminase (G6PDA), EC 3.5.99.6
   D-Glucosamine 6-phosphate + H2O -> D-Fructose 6-phosphate + Ammonium  (cytosol)
   Genes: HMPREF0347_RS20035 or HMPREF0347_RS20110 or WP_002379080.1

13. Glutamine-Fructose-6-Phosphate Transaminase (GF6PTA), EC 2.6.1.16
   D-Fructose 6-phosphate + L-glutamine -> D-Glucosamine 6-phosphate + L-glutamate  (cytosol)
   Genes: 553209.3.1677.peg or 553209.3.242.peg

14. UDP-N-Acetylglucosamine 4-Epimerase (UAG4E), EC 5.1.3.7
   UDP-N-acetyl-alpha-D-glucosamine(2-) <-> UDP-N-acetyl-D-galactosamine(2-)  (cytosol)
   Genes: HMPREF0347_RS14375 or HMPREF0347_RS19745 or HMPREF0347_RS09680 or HMPREF0347_RS11920

15. UDP-N-acetylglucosamine 1-carboxyvinyltransferase (EC 2.5.1.7) (UAGCVT_r)
   Phosphoenolpyruvate + UDP-N-acetyl-alpha-D-glucosamine(2-) <-> phosphate + UDP-N-acetyl-3-O-(1-carboxyvinyl)-D-glucosamine  (cytosol)
   Genes: HMPREF0347_RS09205 or WP_002356562.1 or HMPREF0347_RS12745 or WP_002357969.1

16. UDPglucosamine 4-epimerase (G4E)
   UDP-glucosamine <-> UDP-galactosamine  (cytosol)
   Genes: HMPREF0347_RS14375 or HMPREF0347_RS19745 or HMPREF0347_RS11920 or HMPREF0347_RS09680

Genes: HMPREF0347_RS21230, WP_002356179.1, WP_002388893.1, WP_002363827.1, WP_002386286.1, HMPREF0347_RS17675, HMPREF0347_RS08515, WP_002389655.1, WP_002365792.1, HMPREF0347_RS14375, HMPREF0347_RS19745, HMPREF0347_RS11920, HMPREF0347_RS09680, HMPREF0347_RS20035, HMPREF0347_RS20110, WP_002379080.1, 553209.3.1677.peg, 553209.3.242.peg, WP_002387311.1, HMPREF0347_RS11515, HMPREF0347_RS09205, WP_002356562.1, HMPREF0347_RS12745, WP_002357969.1, 553209.3.2129_5_4.peg